limonene degradation IV (anaerobic) in an organism or community that the file does not name
Subsystem of filtered-Reactions.tbl (DriesClose/Validation-PaRMMoSaHN), a genome-scale metabolic model of an organism or community that the file does not name. It holds 23 reactions and 3 genes.

1. 2,5-dioxopentanoate:NADP+ 5-oxidoreductase, EC 1.2.1.26
   H2O + NADP + 2,5-Dioxopentanoate ⇌ 2 H+ + 2-Oxoglutarate + NADPH  (cytosol)
   Genes: EGBHEG_04120 or EGBHEG_26430 or EGBHEG_26450

2. Acetaldehyde:NAD+ oxidoreductase, EC 1.2.1.5
   H2O + NAD + Acetaldehyde → 2 H+ + NADH + Acetate  (cytosol)
   Genes: EGBHEG_04120 or EGBHEG_26430 or EGBHEG_26450

3. 3-aminopropanal:NAD+ oxidoreductase, EC 1.2.1.19, 1.5.1.35
   2 H+ + NADH + beta-Alanine ⇌ H2O + NAD + 3-Aminopropanal  (cytosol)
   Genes: EGBHEG_04120 or EGBHEG_26430 or EGBHEG_26450

4. D-Glyceraldehyde:NAD+ oxidoreductase, EC 1.2.1.3, 1.1.1.70
   H2O + NAD + D-Glyceraldehyde → 2 H+ + NADH + Glycerate  (cytosol)
   Genes: EGBHEG_04120 or EGBHEG_26430 or EGBHEG_26450

5. 4-Aminobutyraldehyde:NAD+ oxidoreductase, EC 1.2.1.3, 1.1.1.70
   H2O + NADP + 4-Aminobutanal → 2 H+ + NADPH + GABA  (cytosol)
   Genes: EGBHEG_04120 or EGBHEG_26430 or EGBHEG_26450

6. 4-aminobutanal:NAD+ 1-oxidoreductase, EC 1.2.1.19, 1.5.1.35
   H2O + NAD + 4-Aminobutanal → 2 H+ + NADH + GABA  (cytosol)
   Genes: EGBHEG_04120 or EGBHEG_26430 or EGBHEG_26450

7. Indole-3-acetaldehyde:NAD+ oxidoreductase, EC 1.2.1.3, 1.1.1.70
   H2O + NAD + Indoleacetaldehyde ⇌ 2 H+ + NADH + Indoleacetate  (cytosol)
   Genes: EGBHEG_04120 or EGBHEG_26430 or EGBHEG_26450

8. 2-Propyn-1-al:NAD+ oxidoreductase, EC 1.2.1.3, 1.1.1.70
   H2O + NAD + 2-Propyn-1-al ⇌ 2 H+ + NADH + Propynoate  (cytosol)
   Genes: EGBHEG_04120 or EGBHEG_26430 or EGBHEG_26450

9. D-Glucuronolactone:NAD+ oxidoreductase, EC 1.2.1.3, 1.1.1.70
   2 H2O + NAD + Glucurone → 3 H+ + NADH + D-Glucarate  (cytosol)
   Genes: EGBHEG_04120 or EGBHEG_26430 or EGBHEG_26450

10. 4-Trimethylammoniobutanal:NAD+ 1-oxidoreductase, EC 1.2.1.47
   H2O + NAD + 4-Trimethylammoniobutanal ⇌ 2 H+ + NADH + gamma-butyrobetaine  (cytosol)
   Genes: EGBHEG_04120 or EGBHEG_26430 or EGBHEG_26450

11. 3,4-Dihydroxyphenylacetaldehyde:NAD+ oxidoreductase, EC 1.2.1.29
   H2O + NAD + Protocatechuatealdehyde ⇌ 2 H+ + NADH + Homoprotocatechuate  (cytosol)
   Genes: EGBHEG_04120 or EGBHEG_26430 or EGBHEG_26450

12. (S)-Methylmalonate semialdehyde:NAD+ oxidoreductase, EC 1.2.1.3, 1.1.1.70
   H2O + NAD + 3-Oxo-2-methylpropanoate ⇌ 2 H+ + NADH + Methylmalonate  (cytosol)
   Genes: EGBHEG_04120 or EGBHEG_26430 or EGBHEG_26450

13. Imidazole acetaldehyde:NAD+ oxidoreductase, EC 1.2.1.3, 1.1.1.70
   H2O + NAD + Imidazole acetaldehyde ⇌ 2 H+ + NADH + 4-Imidazoleacetate  (cytosol)
   Genes: EGBHEG_04120 or EGBHEG_26430 or EGBHEG_26450

14. 3alpha,7alpha-Dihydroxy-5beta-cholestan-26-al:NAD+ oxidoreductase, EC 1.2.1.3, 1.1.1.70
   H2O + NAD + 3alpha,7alpha-Dihydroxy-5beta-cholestan-26-al ⇌ 2 H+ + NADH + 3alpha,7alpha-Dihydroxy-5beta-cholestanate  (cytosol)
   Genes: EGBHEG_04120 or EGBHEG_26430 or EGBHEG_26450

15. 3,4-Dihydroxymandelaldehyde:NAD+ oxidoreductase, EC 1.2.1.5
   H2O + NAD + 3,4-Dihydroxymandelaldehyde ⇌ 2 H+ + NADH + Dihydroxymandelic acid  (cytosol)
   Genes: EGBHEG_04120 or EGBHEG_26430 or EGBHEG_26450

16. 3-Methoxy-4-hydroxyphenylglycolaldehyde:NAD+ oxidoreductase, EC 1.2.1.5
   H2O + NAD + 3-Methoxy-4-hydroxyphenylglycolaldehyde ⇌ 2 H+ + NADH + Vanillylmandelic acid  (cytosol)
   Genes: EGBHEG_04120 or EGBHEG_26430 or EGBHEG_26450

17. 5-Hydroxyindoleacetaldehyde:NAD+ oxidoreductase, EC 1.2.1.3, 1.1.1.70
   H2O + NAD + 5-Hydroxyindoleacetaldehyde ⇌ 2 H+ + NADH + 5-Hydroxyindoleacetate  (cytosol)
   Genes: EGBHEG_04120 or EGBHEG_26430 or EGBHEG_26450

18. N4-Acetylaminobutanal:NAD+ oxidoreductase, EC 1.2.1.3, 1.1.1.70
   H2O + NAD + N4-Acetylaminobutanal ⇌ 2 H+ + NADH + 4-Acetamidobutanoate  (cytosol)
   Genes: EGBHEG_04120 or EGBHEG_26430 or EGBHEG_26450

19. Chloroacetaldehyde:NAD+ oxidoreductase, EC 1.2.1.3, 1.1.1.70
   H2O + NAD + 2-Chloroethanal ⇌ 2 H+ + NADH + Chloroacetic acid  (cytosol)
   Genes: EGBHEG_04120 or EGBHEG_26430 or EGBHEG_26450

20. Aldehyde:NAD+ oxidoreductase, EC 1.2.1.3, 1.1.1.70
   H2O + NAD + Perillaldehyde ⇌ 2 H+ + NADH + Perillic acid  (cytosol)
   Genes: EGBHEG_04120 or EGBHEG_26430 or EGBHEG_26450

21. 1-octanal dehydrogenase (NAD+), EC 1.2.1.3, 1.1.1.70
   H2O + NAD + octanal ⇌ 2 H+ + NADH + octanoate  (cytosol)
   Genes: EGBHEG_04120 or EGBHEG_26430 or EGBHEG_26450

22. fatty aldehyde dehydrogenase, EC 1.2.1.3, 1.1.1.70
   H2O + NAD + 1-Octanal ⇌ 2 H+ + NADH + octanoate  (cytosol)
   Genes: EGBHEG_04120 or EGBHEG_26430 or EGBHEG_26450

23. 3-Butyn-1-al:NAD+ oxidoreductase, EC 1.2.1.3, 1.1.1.70
   H2O + NAD + 3-Butyn-1-al ⇌ 2 H+ + NADH + 3-Butynoate  (cytosol)
   Genes: EGBHEG_04120 or EGBHEG_26430 or EGBHEG_26450